AGORA2 Bacillus cereus HuA2 1: Methionine and cysteine metabolism
Organism: Bacillus cereus HuA2 1
40 reactions and 78 genes.

- 2-Hydroxy-3-keto-5-methylthiopentenyl-1-phosphate => 2,3-diketo-5-methylthio-1-phosphopentane in the cytosol. 2-Hydroxy-3-keto-5-methylthiopentenyl-1-phosphate isomerase (EC 5.3.2.5), encoded by IG3_RS17940 or WP_002138167.1. MetaNetX MNXR20759.
- 2,3-diketo-5-methylthio-1-phosphopentane + Water => 1,2-Dihydroxy-5-(Methylthio)Pent-1-En-3-One + proton + hydrogenphosphate in the cytosol. Acireductone Synthase (Homo Sapiens), encoded by WP_002111579.1 or IG3_RS17945. MetaNetX MNXR71471.
- 1,2-Dihydroxy-5-(Methylthio)Pent-1-En-3-One + O2 => 2-keto-4-methylthiobutyrate + Formate + proton in the cytosol. Acireductone Dixoygenase 1 (Homo Sapiens), encoded by IG3_RS17955. MetaNetX MNXR81721.
- 2-keto-4-methylthiobutyrate + L-glutamate => 2-Oxoglutarate + L-methionine in the cytosol. 2-keto-4-methylthiobutyrate transamination (EC 2.6.1.5, 2.6.1.57), encoded by IG3_RS17935. KEGG R07396; MetaNetX MNXR95923.
- ATP + Water + L-methionine => S-Adenosyl-L-methionine + hydrogenphosphate + Diphosphate in the cytosol. Methionine Adenosyltransferase (EC 2.5.1.6), encoded by IG3_RS21560. Rhea 21083; KEGG R00177; MetaNetX MNXR101407.
- 5 Methyltetrahydropteroyltri L glutamate + S-Adenosyl-L-homocysteine + proton <=> S-Adenosyl-L-methionine + Tetrahydropteroyltri L glutamate in the cytosol. Methyltransferase (EC 2.1.1.-), encoded by IG3_RS17770. MetaNetX MNXR29256.
- S-Adenosyl-L-methionine + DNA cytosine => S-Adenosyl-L-homocysteine + DNA 5-methylcytosine + proton in the cytosol. S-Adenosyl-L-methionine DNA cytosine-5--methyltransferase, encoded by IG3_RS19670. MetaNetX MNXR59724.
- S-Adenosyl-L-homocysteine + Water <=> Adenosine + L-homocysteine in the cytosol. Adenosylhomocysteinase (EC 3.3.1.1), encoded by IG3_RS05080 or WP_002064579.1 or IG3_RS12250 or WP_002012695.1 or WP_002136203.1 or IG3_RS27545 or WP_002130738.1 or WP_002139404.1. MetaNetX MNXR578.
- O-Acetyl-L-homoserine + Reduced thioredoxin + thiosulfate(2-) <=> Acetate + proton + L-homocysteine + Sulfite + Oxidized thioredoxin in the cytosol. O-Acetyl-L-homoserine acetate-lyase (EC 2.5.1.49), encoded by IG3_RS19095 or IG3_RS23110. MetaNetX MNXR93985.
- O-Acetyl-L-serine + Reduced thioredoxin + thiosulfate(2-) <=> Acetate + L-cysteine + proton + Sulfite + Oxidized thioredoxin in the cytosol. cysteine synthase (Thiosulfate) (EC 2.5.1.47), encoded by WP_002129198.1 or IG3_RS06170 or IG3_RS22315. MetaNetX MNXR82091.
- L-cysteine + Water => Hydrogen sulfide + Ammonium + Pyruvate in the cytosol. Cysteine Desulfhydrase (EC 4.4.1.1), encoded by IG3_RS19655 or (WP_002138428.1 or WP_002138348.1 or IG3_RS19100 or WP_002139353.1 or IG3_RS25475). MetaNetX MNXR82085.
- O-Acetyl-L-homoserine + Hydrogen sulfide => Acetate + proton + L-homocysteine in the cytosol. O-acetylhomoserine (thiol)-lyase (EC 2.5.1.49), encoded by 1053201.3.4742.peg. MetaNetX MNXR30666.
- L-homocysteine + L-serine => L-cystathionine + Water in the cytosol. Cystathionine Beta-Synthase (EC 4.2.1.22), encoded by 1053201.3.1262_5.peg or 1053201.3.4071_8.peg or 1053201.3.4588_5.peg. Rhea 10115; KEGG R01290; MetaNetX MNXR97019.
- L-cystathionine + Water => 2-Oxobutanoate + L-cysteine + Ammonium in the cytosol. Cystathionine G-Lyase (EC 4.4.1.1), encoded by IG3_RS19655. Rhea 14008; KEGG R01001; MetaNetX MNXR97012.
- O-Acetyl-L-homoserine + L-cysteine => Acetate + L-cystathionine + proton in the cytosol. O-Acetyl-L-homoserine succinate-lyase (adding cysteine) (EC 2.5.1.48), encoded by 1053201.3.3955.peg. MetaNetX MNXR79604.
- L-cystathionine + Water => L-homocysteine + Ammonium + Pyruvate in the cytosol. cystathionine b-lyase (EC 4.4.1.8), encoded by 1053201.3.3956_18.peg. MetaNetX MNXR93712.
- S-Adenosyl-L-methionine + L-homocysteine => S-Adenosyl-L-homocysteine + proton + L-methionine in the cytosol. homocysteine S-methyltransferase (EC 2.1.1.10), encoded by 1053201.3.2018.peg or 1053201.3.6486.peg. MetaNetX MNXR2929.
- S-Adenosyl-L-homocysteine + Water <=> Adenine + S-Ribosyl-L-homocysteine in the cytosol. S-adenosylhomocysteine nucleosidase reversible (EC 3.2.2.9), encoded by (IG3_RS10180 or IG3_RS11690 or IG3_RS28795 or IG3_RS19665 or WP_002016571.1) and (IG3_RS10180 or IG3_RS11690 or IG3_RS28795 or WP_002084433.1 or IG3_RS19665). MetaNetX MNXR579.
- S-Ribosyl-L-homocysteine => 4,5-dihydroxy-2,3-pentanedione + L-homocysteine in the cytosol. S-ribosylhomocysteine cleavage enzyme (EC 4.4.1.21), encoded by IG3_RS21735 or WP_001141371.1. MetaNetX MNXR4623.
- L-homocysteine + S-Methyl-L-methionine => proton + 2 L-methionine in the cytosol. Homocysteine Methyltransferase (EC 2.1.1.10), encoded by WP_002136378.1_B or WP_002136378.1_A or IG3_RS31370 or IG3_RS09800. MetaNetX MNXR2930.
- Water + L-methionine => 2-Oxobutanoate + Methanethiol + Ammonium in the cytosol. methionine g lyase (EC 4.4.1.11), encoded by WP_002066210.1. MetaNetX MNXR83302.
- L-methionine <=> 2-Aminobut-2-enoate + Methanethiol in the cytosol. L-methionine methanethiol-lyase, encoded by WP_002066210.1.
- L-Methionine Sulfoxide + Reduced thioredoxin <=> Water + L-methionine + Oxidized thioredoxin in the cytosol. L-methionine-S-oxide reductase, reversible (EC 1.8.4.13, 1.8.4.14), encoded by IG3_RS22960 or IG3_RS06225. MetaNetX MNXR83306.
- 5-Methyltetrahydrofolate + L-homocysteine => proton + L-methionine + 5,6,7,8-Tetrahydrofolate in the cytosol. Methionine Synthase (EC 2.1.1.13), encoded by 1053201.3.3953.peg. Rhea 11175; KEGG R00946; MetaNetX MNXR101481.
- 5 Methyltetrahydropteroyltri L glutamate + L-homocysteine => L-methionine + Tetrahydropteroyltri L glutamate in the cytosol. 5 methyltetrahydropteroyltriglutamate homocysteine S methyltransferase (EC 2.1.1.14), encoded by 1053201.3.3676_18.peg. MetaNetX MNXR7613.
- S-Adenosyl-L-methionine + (S)-Corytuberine <=> S-Adenosyl-L-homocysteine + Magnoflorine in the cytosol. S-adenosyl-L-methionine:(S)-corytuberine N-methyltransferase, encoded by WP_002134980.1 or IG3_RS03240.
- 3-Sulfolactate <=> proton + Pyruvate + Sulfite in the cytosol. 3-sulfolactate bisulfite-lyase, encoded by IG3_RS01480 or WP_002134571.1 or IG3_RS24050 or IG3_RS13040 or IG3_RS31165 or IG3_RS12500.
- 3-mercaptopyruvate + Sulfite => Pyruvate + thiosulfate(2-) in the cytosol. 3-Mercaptopyruvate:Cyanide Sulfurtransferase (EC 2.8.1.2), encoded by IG3_RS18345. Rhea 21743; KEGG R03105.
- L-cysteine + O-Succinyl-L-homoserine <=> L-cystathionine + proton + Succinate in the cytosol. O-succinylhomoserine lyase reversible (EC 4.2.99.9), encoded by WP_002138347.1 or IG3_RS19095. MetaNetX MNXR15065.
- O-Acetyl-L-serine + Hydrogen sulfide => Acetate + L-cysteine + proton in the cytosol. cysteine synthase (EC 2.5.1.47), encoded by 1053201.3.1262_5.peg or 1053201.3.4071_8.peg or 1053201.3.4588_5.peg. MetaNetX MNXR30965.
- Hydrogen sulfide + O-Succinyl-L-homoserine => proton + L-homocysteine + Succinate in the cytosol. O-succinylhomoserine lyase (H2S), irreversible (EC 4.2.99.9), encoded by IG3_RS23110. MetaNetX MNXR32404.
- 3 S-Adenosyl-L-methionine <=> 3 5-Methylthioadenosine + 4 proton + Nicotianamine in the cytosol. S-adenosyl-L-methionine:S-adenosyl-L-methionine 3-amino-3-carboxypropyltransferase, encoded by WP_002129198.1 or IG3_RS06170 or IG3_RS22315.
- Acetyl-CoA + L-homoserine <=> O-Acetyl-L-homoserine + Coenzyme A in the cytosol. homoserine O-trans-acetylase (EC 2.3.1.31), encoded by 1053201.3.4424.peg. MetaNetX MNXR3046.
- L-homoserine + Succinyl-CoA => Coenzyme A + O-Succinyl-L-homoserine in the cytosol. homoserine O-succinyltransferase (EC 2.3.1.46), encoded by 1053201.3.4743.peg. MetaNetX MNXR3051.
- Water + O-Succinyl-L-homoserine => 2-Oxobutanoate + proton + Ammonium + Succinate in the cytosol. O-succinylhomoserine lyase (elimination), encoded by IG3_RS19095 or WP_002138347.1.
- 3-Mercaptolactate + Nicotinamide adenine dinucleotide <=> proton + 3-mercaptopyruvate + Nicotinamide adenine dinucleotide - reduced in the cytosol. 3-Mercaptolactate:NAD+ Oxidoreductase (EC 1.1.1.27), encoded by IG3_RS22125 or IG3_RS06745 or WP_000715316.1 or WP_002089250.1 or WP_002139990.1 or IG3_RS30620. MetaNetX MNXR69411.
- hydrogen cyanide + 3-mercaptopyruvate => proton + Pyruvate + thiocyanate in the cytosol. 3-Mercaptopyruvate Sulfurtransferase (EC 2.8.1.2), encoded by IG3_RS18345. KEGG R03106; MetaNetX MNXR101422.
- Phosphoadenosine phosphosulfate + Reduced thioredoxin => 2 proton + adenosine 3,5-bismonophosphate(4-) + Sulfite + Oxidized thioredoxin in the cytosol. RE3009C, encoded by IG3_RS04275 and IG3_RS04275. MetaNetX MNXR83571.
- Acetyl-CoA + L-serine => O-Acetyl-L-serine + Coenzyme A in the cytosol. Serine acetyltransferase (EC 2.3.1.30), encoded by 1053201.3.3654_3.peg or 1053201.3.6270_1.peg. MetaNetX MNXR4808.
- L-serine => Ammonium + Pyruvate in the cytosol. L-Serine Ammonia-Lyase Ec:4.3.1.17, encoded by (IG3_RS18455 or IG3_RS14205) and (IG3_RS14210 or IG3_RS18460). MetaNetX MNXR84190.